Fatty acid synthesis in Staphylococcus aureus subsp aureus IS 3
Subsystem of AGORA2 Staphylococcus aureus subsp aureus IS 3, a genome-scale metabolic model of Staphylococcus aureus subsp aureus IS 3, version 2.01. It holds 124 reactions and 10 genes.

- 2-methylpropionyl-ACP,isobutyryl-ACP + H+ + Malonyl-[acyl-carrier protein] -> 4-methyl-3-oxo-pentanoyl-ACP + acyl carrier protein + CO2 in the cytosol. 2-methylpropionyl-ACPmalonyl-[acyl-carrier-protein] C-acyltransferase (decarboxylating) (EC 2.3.1.41), encoded by IS3_RS14400 and unknown gene. MetaNetX MNXR47568.
- 4-methyl-3-oxo-pentanoyl-ACP + H+ + NADPH <-> 4-methyl-3-hydroxy-pentanoyl-ACP + NADP+ in the cytosol. 4-methyl-3-oxo-pentanoyl-ACPNADP+ oxidoreductase (EC 1.1.1.100), encoded by IS3_RS06150. MetaNetX MNXR27684.
- 3-methylbutanoyl-ACP,isovaleryl-ACP + H+ + Malonyl-[acyl-carrier protein] -> 5-methyl-3-oxo-hexanoyl-ACP + acyl carrier protein + CO2 in the cytosol. 3-methylbutanoyl-ACPmalonyl-[acyl-carrier-protein] C-acyltransferase (decarboxylating) (EC 2.3.1.41), encoded by unknown gene and IS3_RS14400. MetaNetX MNXR47561.
- 5-methyl-3-oxo-hexanoyl-ACP + H+ + NADPH <-> 5-methyl-3-hydroxy-hexanoyl-ACP + NADP+ in the cytosol. 5-methyl-3-oxo-hexanoyl-ACPNADP+ oxidoreductase (EC 1.1.1.100), encoded by IS3_RS06150. MetaNetX MNXR27659.
- 5-methyl-3-hydroxy-hexanoyl-ACP -> 5-methyl-trans-hex-2-enoyl-ACP + H2O in the cytosol. 5-methyl-3-hydroxy-hexanoyl-ACP hydro-lyase (EC 4.2.1.59), no gene assigned. MetaNetX MNXR27660.
- 5-methyl-trans-hex-2-enoyl-ACP + H+ + NADH -> 5-methyl-hexanoyl-ACP + NAD+ in the cytosol. 5-methyl-trans-hex-2-enoyl-ACPNAD+ oxidoreductase (A-specific) (EC 1.3.1.9), encoded by IS3_RS14270. MetaNetX MNXR27713.
- 5-methyl-hexanoyl-ACP + H+ + Malonyl-[acyl-carrier protein] -> 7-methyl-3-oxo-octanoyl-ACP + acyl carrier protein + CO2 in the cytosol. 5-methyl-hexanoyl-ACPmalonyl-[acyl-carrier-protein] C-acyltransferase (decarboxylating) (EC 2.3.1.41), encoded by IS3_RS14400 and unknown gene. MetaNetX MNXR47562.
- 7-methyl-3-oxo-octanoyl-ACP + H+ + NADPH <-> 7-methyl-3-hydroxy-octanoyl-ACP + NADP+ in the cytosol. 7-methyl-3-oxo-octanoyl-ACPNADP+ oxidoreductase (EC 1.1.1.100), encoded by IS3_RS06150. MetaNetX MNXR27663.
- 7-methyl-3-hydroxy-octanoyl-ACP -> 7-methyl-trans-oct-2-enoyl-ACP + H2O in the cytosol. 7-methyl-3-hydroxy-octanoyl-ACP hydro-lyase (EC 4.2.1.59), no gene assigned. MetaNetX MNXR27664.
- 7-methyl-trans-oct-2-enoyl-ACP + H+ + NADH -> 7-methyl-octanoyl-ACP + NAD+ in the cytosol. 7-methyl-trans-oct-2-enoyl-ACPNAD+ oxidoreductase (A-specific) (EC 1.3.1.9), encoded by IS3_RS14270. MetaNetX MNXR27714.
- 7-methyl-octanoyl-ACP + H+ + Malonyl-[acyl-carrier protein] -> 9-methyl-3-oxo-decanoyl-ACP + acyl carrier protein + CO2 in the cytosol. 7-methyl-octanoyl-ACPmalonyl-[acyl-carrier-protein] C-acyltransferase (decarboxylating) (EC 2.3.1.41), encoded by unknown gene and IS3_RS14400. MetaNetX MNXR47563.
- 9-methyl-3-oxo-decanoyl-ACP + H+ + NADPH <-> 9-methyl-3-hydroxy-decanoyl-ACP + NADP+ in the cytosol. 9-methyl-3-oxo-decanoyl-ACPNADP+ oxidoreductase (EC 1.1.1.100), encoded by IS3_RS06150. MetaNetX MNXR27667.
- 9-methyl-3-hydroxy-decanoyl-ACP -> 9-methyl-trans-dec-2-enoyl-ACP + H2O in the cytosol. 9-methyl-3-hydroxy-decanoyl-ACP hydro-lyase (EC 4.2.1.59), no gene assigned. MetaNetX MNXR27668.
- 9-methyl-trans-dec-2-enoyl-ACP + H+ + NADH -> 9-methyl-decanoyl-ACP + NAD+ in the cytosol. 9-methyl-trans-dec-2-enoyl-ACPNAD+ oxidoreductase (A-specific) (EC 1.3.1.9), encoded by IS3_RS14270. MetaNetX MNXR27715.
- 9-methyl-decanoyl-ACP + H+ + Malonyl-[acyl-carrier protein] -> 11-methyl-3-oxo-dodecanoyl-ACP + acyl carrier protein + CO2 in the cytosol. 9-methyl-decanoyl-ACPmalonyl-[acyl-carrier-protein] C-acyltransferase (decarboxylating) (EC 2.3.1.41), encoded by IS3_RS14400 and unknown gene. MetaNetX MNXR47564.
- 11-methyl-3-oxo-dodecanoyl-ACP + H+ + NADPH <-> 11-methyl-3-hydroxy-dodecanoyl-ACP + NADP+ in the cytosol. 11-methyl-3-oxo-dodecanoyl-ACPNADP+ oxidoreductase (EC 1.1.1.100), encoded by IS3_RS06150. MetaNetX MNXR27671.
- 11-methyl-3-hydroxy-dodecanoyl-ACP -> 11-methyl-trans-dodec-2-enoyl-ACP + H2O in the cytosol. 11-methyl-3-hydroxy-dodecanoyl-ACP hydro-lyase (EC 4.2.1.59), no gene assigned. MetaNetX MNXR27672.
- 11-methyl-trans-dodec-2-enoyl-ACP + H+ + NADH -> 11-methyl-dodecanoyl-ACP + NAD+ in the cytosol. 11-methyl-trans-dodec-2-enoyl-ACPNAD+ oxidoreductase (A-specific) (EC 1.3.1.9), encoded by IS3_RS14270. MetaNetX MNXR27716.
- 11-methyl-dodecanoyl-ACP + H+ + Malonyl-[acyl-carrier protein] -> 13-methyl-3-oxo-tetra-decanoyl-ACP + acyl carrier protein + CO2 in the cytosol. 11-methyl-dodecanoyl-ACPmalonyl-[acyl-carrier-protein] C-acyltransferase (decarboxylating) (EC 2.3.1.41), encoded by unknown gene and IS3_RS14400. MetaNetX MNXR47565.
- 13-methyl-3-oxo-tetra-decanoyl-ACP + H+ + NADPH <-> 13-methyl-3-hydroxy-tetra-decanoyl-ACP + NADP+ in the cytosol. 13-methyl-3-oxo-tetra-decanoyl-ACPNADP+ oxidoreductase (EC 1.1.1.100), encoded by IS3_RS06150. MetaNetX MNXR27675.
- 13-methyl-3-hydroxy-tetra-decanoyl-ACP -> 13-methyl-trans-tetra-dec-2-enoyl-ACP + H2O in the cytosol. 13-methyl-3-hydroxy-tetra-decanoyl-ACP hydro-lyase (EC 4.2.1.59), no gene assigned. MetaNetX MNXR27676.
- 13-methyl-trans-tetra-dec-2-enoyl-ACP + H+ + NADH -> 13-methyl-tetra-decanoyl-ACP + NAD+ in the cytosol. 13-methyl-trans-tetra-dec-2-enoyl-ACPNAD+ oxidoreductase (A-specific) (EC 1.3.1.9), encoded by IS3_RS14270. MetaNetX MNXR27717.
- 13-methyl-tetra-decanoyl-ACP + H+ + Malonyl-[acyl-carrier protein] -> 15-methyl-3-oxo-hexa-decanoyl-ACP + acyl carrier protein + CO2 in the cytosol. 13-methyl-tetra-decanoyl-ACPmalonyl-[acyl-carrier-protein] C-acyltransferase (decarboxylating) (EC 2.3.1.41), encoded by unknown gene and IS3_RS14400. MetaNetX MNXR47566.
- 15-methyl-3-oxo-hexa-decanoyl-ACP + H+ + NADPH <-> 15-methyl-3-hydroxy-hexa-decanoyl-ACP + NADP+ in the cytosol. 15-methyl-3-oxo-hexa-decanoyl-ACPNADP+ oxidoreductase (EC 1.1.1.100), encoded by IS3_RS06150. MetaNetX MNXR27679.
- 15-methyl-3-hydroxy-hexa-decanoyl-ACP -> 15-methyl-trans-hexa-dec-2-enoyl-ACP + H2O in the cytosol. 15-methyl-3-hydroxy-hexa-decanoyl-ACP hydro-lyase (EC 4.2.1.59), no gene assigned. MetaNetX MNXR27680.
- 15-methyl-trans-hexa-dec-2-enoyl-ACP + H+ + NADH -> 15-methyl-hexa-decanoyl-ACP + NAD+ in the cytosol. 15-methyl-trans-hexa-dec-2-enoyl-ACPNAD+ oxidoreductase (A-specific) (EC 1.3.1.9), encoded by IS3_RS14270. MetaNetX MNXR27718.
- 2-methylbutanoyl-ACP,2-methylbutyryl-ACP + H+ + Malonyl-[acyl-carrier protein] -> 4-methyl-3-oxo-hexanoyl-ACP + acyl carrier protein + CO2 in the cytosol. 4-methyl-3-oxo-hexanoyl-ACPmalonyl-[acyl-carrier-protein] C-acyltransferase (decarboxylating) (EC 2.3.1.41), encoded by IS3_RS14400 and unknown gene. MetaNetX MNXR47554.
- 4-methyl-3-oxo-hexanoyl-ACP + H+ + NADPH <-> 4-methyl-3-hydroxy-hexanoyl-ACP + NADP+ in the cytosol. 4-methyl-3-oxo-hexanoyl-ACPNADP+ oxidoreductase (EC 1.1.1.100), encoded by IS3_RS06150. MetaNetX MNXR27634.
- 4-methyl-3-hydroxy-hexanoyl-ACP -> 4-methyl-trans-hex-2-enoyl-ACP + H2O in the cytosol. 4-methyl-3-hydroxy-hexanoyl-ACP hydro-lyase (EC 4.2.1.59), no gene assigned. MetaNetX MNXR27635.
- 4-methyl-trans-hex-2-enoyl-ACP + H+ + NADH -> 4-methyl-hexanoyl-ACP + NAD+ in the cytosol. 4-methyl-trans-hex-2-enoyl-ACPNAD+ oxidoreductase (A-specific) (EC 1.3.1.9), encoded by IS3_RS14270. MetaNetX MNXR27707.
- 4-methyl-hexanoyl-ACP + H+ + Malonyl-[acyl-carrier protein] -> 6-methyl-3-oxo-octanoyl-ACP + acyl carrier protein + CO2 in the cytosol. 4-methyl-hexanoyl-ACPmalonyl-[acyl-carrier-protein] C-acyltransferase (decarboxylating) (EC 2.3.1.41), encoded by unknown gene and IS3_RS14400. MetaNetX MNXR47555.
- 6-methyl-3-oxo-octanoyl-ACP + H+ + NADPH <-> 6-methyl-3-hydroxy-octanoyl-ACP + NADP+ in the cytosol. 6-methyl-3-oxo-octanoyl-ACPNADP+ oxidoreductase (EC 1.1.1.100), encoded by IS3_RS06150. MetaNetX MNXR27638.
- 6-methyl-3-hydroxy-octanoyl-ACP -> 6-methyl-trans-oct-2-enoyl-ACP + H2O in the cytosol. 6-methyl-3-hydroxy-octanoyl-ACP hydro-lyase (EC 4.2.1.59), no gene assigned. MetaNetX MNXR27639.
- 6-methyl-trans-oct-2-enoyl-ACP + H+ + NADH -> 6-methyl-octanoyl-ACP + NAD+ in the cytosol. 6-methyl-trans-oct-2-enoyl-ACPNAD+ oxidoreductase (A-specific) (EC 1.3.1.9), encoded by IS3_RS14270. MetaNetX MNXR27708.
- 6-methyl-octanoyl-ACP + H+ + Malonyl-[acyl-carrier protein] -> 8-methyl-3-oxo-decanoyl-ACP + acyl carrier protein + CO2 in the cytosol. 6-methyl-octanoyl-ACPmalonyl-[acyl-carrier-protein] C-acyltransferase (decarboxylating) (EC 2.3.1.41), encoded by IS3_RS14400 and unknown gene. MetaNetX MNXR47556.
- 8-methyl-3-oxo-decanoyl-ACP + H+ + NADPH <-> 8-methyl-3-hydroxy-decanoyl-ACP + NADP+ in the cytosol. 8-methyl-3-oxo-decanoyl-ACPNADP+ oxidoreductase (EC 1.1.1.100), encoded by IS3_RS06150. MetaNetX MNXR27642.
- 8-methyl-3-hydroxy-decanoyl-ACP -> 8-methyl-trans-dec-2-enoyl-ACP + H2O in the cytosol. 8-methyl-3-hydroxy-decanoyl-ACP hydro-lyase (EC 4.2.1.59), no gene assigned. MetaNetX MNXR27643.
- 8-methyl-trans-dec-2-enoyl-ACP + H+ + NADH -> 8-methyl-decanoyl-ACP + NAD+ in the cytosol. 8-methyl-trans-dec-2-enoyl-ACPNAD+ oxidoreductase (A-specific) (EC 1.3.1.9), encoded by IS3_RS14270. MetaNetX MNXR27709.
- 8-methyl-decanoyl-ACP + H+ + Malonyl-[acyl-carrier protein] -> 10-methyl-3-oxo-dodecanoyl-ACP + acyl carrier protein + CO2 in the cytosol. 8-methyl-decanoyl-ACPmalonyl-[acyl-carrier-protein] C-acyltransferase (decarboxylating) (EC 2.3.1.41), encoded by unknown gene and IS3_RS14400. MetaNetX MNXR47557.
- 10-methyl-3-oxo-dodecanoyl-ACP + H+ + NADPH <-> 10-methyl-3-hydroxy-dodecanoyl-ACP + NADP+ in the cytosol. 10-methyl-3-oxo-dodecanoyl-ACPNADP+ oxidoreductase (EC 1.1.1.100), encoded by IS3_RS06150. MetaNetX MNXR27646.
- 10-methyl-3-hydroxy-dodecanoyl-ACP -> 10-methyl-trans-dodec-2-enoyl-ACP + H2O in the cytosol. 10-methyl-3-hydroxy-dodecanoyl-ACP hydro-lyase (EC 4.2.1.59), no gene assigned. MetaNetX MNXR27647.
- 10-methyl-trans-dodec-2-enoyl-ACP + H+ + NADH -> 10-methyl-dodecanoyl-ACP + NAD+ in the cytosol. 10-methyl-trans-dodec-2-enoyl-ACPNAD+ oxidoreductase (A-specific) (EC 1.3.1.9), encoded by IS3_RS14270. MetaNetX MNXR27710.
- 10-methyl-dodecanoyl-ACP + H+ + Malonyl-[acyl-carrier protein] -> 12-methyl-3-oxo-tetra-decanoyl-ACP + acyl carrier protein + CO2 in the cytosol. 10-methyl-dodecanoyl-ACPmalonyl-[acyl-carrier-protein] C-acyltransferase (decarboxylating) (EC 2.3.1.41), encoded by unknown gene and IS3_RS14400. MetaNetX MNXR47558.
- 12-methyl-3-oxo-tetra-decanoyl-ACP + H+ + NADPH <-> 12-methyl-3-hydroxy-tetra-decanoyl-ACP + NADP+ in the cytosol. 12-methyl-3-oxo-tetra-decanoyl-ACPNADP+ oxidoreductase (EC 1.1.1.100), encoded by IS3_RS06150. MetaNetX MNXR27650.
- 12-methyl-3-hydroxy-tetra-decanoyl-ACP -> 12-methyl-trans-tetra-dec-2-enoyl-ACP + H2O in the cytosol. 12-methyl-3-hydroxy-tetra-decanoyl-ACP hydro-lyase (EC 4.2.1.59), no gene assigned. MetaNetX MNXR27651.
- 12-methyl-trans-tetra-dec-2-enoyl-ACP + H+ + NADH -> 12-methyl-tetra-decanoyl-ACP + NAD+ in the cytosol. 12-methyl-trans-tetra-dec-2-enoyl-ACPNAD+ oxidoreductase (A-specific) (EC 1.3.1.9), encoded by IS3_RS14270. MetaNetX MNXR27711.
- 12-methyl-tetra-decanoyl-ACP + H+ + Malonyl-[acyl-carrier protein] -> 14-methyl-3-oxo-hexa-decanoyl-ACP + acyl carrier protein + CO2 in the cytosol. 12-methyl-tetra-decanoyl-ACPmalonyl-[acyl-carrier-protein] C-acyltransferase (decarboxylating) (EC 2.3.1.41), encoded by unknown gene and IS3_RS14400. MetaNetX MNXR47559.
- 14-methyl-3-oxo-hexa-decanoyl-ACP + H+ + NADPH <-> 14-methyl-3-hydroxy-hexa-decanoyl-ACP + NADP+ in the cytosol. 14-methyl-3-oxo-hexa-decanoyl-ACPNADP+ oxidoreductase (EC 1.1.1.100), encoded by IS3_RS06150. MetaNetX MNXR27654.
- 14-methyl-3-hydroxy-hexa-decanoyl-ACP -> 14-methyl-trans-hexa-dec-2-enoyl-ACP + H2O in the cytosol. 14-methyl-3-hydroxy-hexa-decanoyl-ACP hydro-lyase (EC 4.2.1.59), no gene assigned. MetaNetX MNXR27655.
- 14-methyl-trans-hexa-dec-2-enoyl-ACP + H+ + NADH -> 14-methyl-hexa-decanoyl-ACP + NAD+ in the cytosol. 14-methyl-trans-hexa-dec-2-enoyl-ACPNAD+ oxidoreductase (A-specific) (EC 1.3.1.9), encoded by IS3_RS14270. MetaNetX MNXR27712.
- H+ + NADH + trans-Oct-2-enoyl-CoA -> NAD+ + Octanoyl-CoA (n-C8:0CoA) in the cytosol. acyl-CoA dehydrogenase (octanoyl-CoA), reversed (EC 1.3.8.7, 1.3.8.8), encoded by IS3_RS15375 or IS3_RS15020. MetaNetX MNXR415.
- trans-Dec-2-enoyl-CoA + H+ + NADH -> Decanoyl-CoA (n-C10:0CoA) + NAD+ in the cytosol. acyl-CoA dehydrogenase (decanoyl-CoA), reversed (EC 1.3.8.7, 1.3.8.8), encoded by IS3_RS15020 or IS3_RS15375. MetaNetX MNXR417.
- trans-Dodec-2-enoyl-CoA + H+ + NADH -> Dodecanoyl-CoA (n-C12:0CoA) + NAD+ in the cytosol. acyl-CoA dehydrogenase (dodecanoyl-CoA), reversed (EC 1.3.8.7, 1.3.8.8), encoded by IS3_RS15020 or IS3_RS15375. MetaNetX MNXR419.
- H+ + NADH + trans-Tetradec-2-enoyl-CoA -> NAD+ + Tetradecanoyl-CoA (n-C14:0CoA) in the cytosol. acyl-CoA dehydrogenase (tetradecanoyl-CoA), reversed (EC 1.3.8.7, 1.3.8.8), encoded by IS3_RS15020 or IS3_RS15375. MetaNetX MNXR421.
- H+ + trans-Hexadec-2-enoyl-CoA + NADH -> NAD+ + Palmitoyl-CoA (n-C16:0CoA) in the cytosol. acyl-CoA dehydrogenase (hexadecanoyl-CoA), irreversible (EC 1.3.8.7, 1.3.8.8), encoded by IS3_RS15375 or IS3_RS15020. MetaNetX MNXR423.
- 10-methyl-trans-undec-2-enoyl-ACP + H+ + NADH -> 10-methyl-undecanoyl-ACP + NAD+ in the cytosol. 10-methyl-trans-undec-2-enoyl-ACPNAD+ oxidoreductase (A-specific) (EC 1.3.1.9), encoded by IS3_RS14270. MetaNetX MNXR27722.
- 10-methyl-undecanoyl-ACP + H+ + Malonyl-[acyl-carrier protein] -> 12-methyl-3-oxo-tridecanoyl-ACP + acyl carrier protein + CO2 in the cytosol. 10-methyl-undecanoyl-ACPmalonyl-[acyl-carrier-protein] C-acyltransferase (decarboxylating) (EC 2.3.1.41), encoded by unknown gene and IS3_RS14400. MetaNetX MNXR47572.
- 12-methyl-3-oxo-tridecanoyl-ACP + H+ + NADPH <-> 12-methyl-3-hydroxy-tridecanoyl-ACP + NADP+ in the cytosol. 12-methyl-3-oxo-tridecanoyl-ACPNADP+ oxidoreductase (EC 1.1.1.100), encoded by IS3_RS06150. MetaNetX MNXR27700.
- 12-methyl-trans-tridec-2-enoyl-ACP + H+ + NADH -> 12-methyl-tridecanoyl-ACP + NAD+ in the cytosol. 12-methyl-trans-tridec-2-enoyl-ACPNAD+ oxidoreductase (A-specific) (EC 1.3.1.9), encoded by IS3_RS14270. MetaNetX MNXR27723.
- 12-methyl-tridecanoyl-ACP + H+ + Malonyl-[acyl-carrier protein] -> 14-methyl-3-oxo-pentadecanoyl-ACP + acyl carrier protein + CO2 in the cytosol. 12-methyl-tridecanoyl-ACPmalonyl-[acyl-carrier-protein] C-acyltransferase (decarboxylating) (EC 2.3.1.41), encoded by unknown gene and IS3_RS14400. MetaNetX MNXR47573.
- 14-methyl-3-oxo-pentadecanoyl-ACP + H+ + NADPH <-> 14-methyl-3-hydroxy-pentadecanoyl-ACP + NADP+ in the cytosol. 14-methyl-3-oxo-pentadecanoyl-ACPNADP+ oxidoreductase (EC 1.1.1.100), encoded by IS3_RS06150. MetaNetX MNXR27704.
- 14-methyl-trans-pentadec-2-enoyl-ACP + H+ + NADH -> 14-methyl-pentadecanoyl-ACP + NAD+ in the cytosol. 14-methyl-trans-pentadec-2-enoyl-ACPNAD+ oxidoreductase (A-specific) (EC 1.3.1.9), encoded by IS3_RS14270. MetaNetX MNXR27724.
- 4-methyl-trans-pent-2-enoyl-ACP + H+ + NADH -> 4-methyl-pentanoyl-ACP + NAD+ in the cytosol. 4-methyl-trans-pent-2-enoyl-ACPNAD+ oxidoreductase (A-specific) (EC 1.3.1.9), encoded by IS3_RS14270. MetaNetX MNXR27719.
- 4-methyl-pentanoyl-ACP + H+ + Malonyl-[acyl-carrier protein] -> 6-methyl-3-oxo-heptanoyl-ACP + acyl carrier protein + CO2 in the cytosol. 4-methyl-pentanoyl-ACPmalonyl-[acyl-carrier-protein] C-acyltransferase (decarboxylating) (EC 2.3.1.41), encoded by unknown gene and IS3_RS14400. MetaNetX MNXR47569.
- 6-methyl-3-oxo-heptanoyl-ACP + H+ + NADPH <-> 6-methyl-3-hydroxy-heptanoyl-ACP + NADP+ in the cytosol. 6-methyl-3-oxo-heptanoyl-ACPNADP+ oxidoreductase (EC 1.1.1.100), encoded by IS3_RS06150. MetaNetX MNXR27688.
- 6-methyl-trans-hept-2-enoyl-ACP + H+ + NADH -> 6-methyl-heptanoyl-ACP + NAD+ in the cytosol. 6-methyl-trans-hept-2-enoyl-ACPNAD+ oxidoreductase (A-specific) (EC 1.3.1.9), encoded by IS3_RS14270. MetaNetX MNXR27720.
- 6-methyl-heptanoyl-ACP + H+ + Malonyl-[acyl-carrier protein] -> 8-methyl-3-oxo-nonanoyl-ACP + acyl carrier protein + CO2 in the cytosol. 6-methyl-heptanoyl-ACPmalonyl-[acyl-carrier-protein] C-acyltransferase (decarboxylating) (EC 2.3.1.41), encoded by IS3_RS14400 and unknown gene. MetaNetX MNXR47570.
- 8-methyl-3-oxo-nonanoyl-ACP + H+ + NADPH <-> 8-methyl-3-hydroxy-nonanoyl-ACP + NADP+ in the cytosol. 8-methyl-3-oxo-nonanoyl-ACPNADP+ oxidoreductase (EC 1.1.1.100), encoded by IS3_RS06150. MetaNetX MNXR27692.
- 8-methyl-trans-non-2-enoyl-ACP + H+ + NADH -> 8-methyl-nonanoyl-ACP + NAD+ in the cytosol. 8-methyl-trans-non-2-enoyl-ACPNAD+ oxidoreductase (A-specific) (EC 1.3.1.9), encoded by IS3_RS14270. MetaNetX MNXR27721.
- 8-methyl-nonanoyl-ACP + H+ + Malonyl-[acyl-carrier protein] -> 10-methyl-3-oxo-undecanoyl-ACP + acyl carrier protein + CO2 in the cytosol. 8-methyl-nonanoyl-ACPmalonyl-[acyl-carrier-protein] C-acyltransferase (decarboxylating) (EC 2.3.1.41), encoded by IS3_RS14400 and unknown gene. MetaNetX MNXR47571.
- 10-methyl-3-oxo-undecanoyl-ACP + H+ + NADPH <-> 10-methyl-3-hydroxy-undecanoyl-ACP + NADP+ in the cytosol. 10-methyl-3-oxo-undecanoyl-ACPNADP+ oxidoreductase (EC 1.1.1.100), encoded by IS3_RS06150. MetaNetX MNXR27696.
- 2-methylcrotonoyl-CoA(4-) + H2O <-> (2S,3S)-3-hydroxy-2-methylbutanoyl-CoA(4-) in the cytosol. 2-Methylprop-2-enoyl-CoA (2-Methylbut-2-enoyl-CoA) (EC 4.2.1.17), encoded by IS3_RS11535. MetaNetX MNXR1873.
- (2S,3S)-3-hydroxy-2-methylbutanoyl-CoA(4-) + NAD+ <-> 2-methylacetoacetyl-CoA(4-) + H+ + NADH in the cytosol. 3-hydroxyacyl-CoA dehydrogenase (2-Methylacetoacetyl-CoA) (EC 1.1.1.35), encoded by IS3_RS11535 and (IS3_RS11535 or IS3_RS07760). MetaNetX MNXR2909.
- ATP + CoA + tetradecanoate (n-C14:0) -> AMP + Diphosphate + Tetradecanoyl-CoA (n-C14:0CoA) in the cytosol. Fatty-Acid- Coenzyme A Ligase (Tetradecanoate) (EC 6.2.1.3), encoded by IS3_RS15035 or IS3_RS12030 or IS3_RS11525.
- ATP + CoA + Hexadecanoate (n-C16:0) -> AMP + Palmitoyl-CoA (n-C16:0CoA) + Diphosphate in the cytosol. C160 Fatty Acid Activation (EC 6.2.1.3), encoded by IS3_RS15035 or IS3_RS12030 or IS3_RS11525.
- ATP + CoA + Hexadecenoate (n-C16:1) <-> AMP + Hexadecenoyl-CoA (n-C16:1CoA) + Diphosphate in the cytosol. Fatty-Acid- Coenzyme A Ligase (Hexadecenoate), encoded by IS3_RS12030 or IS3_RS11525 or IS3_RS15035. MetaNetX MNXR99156.
- ATP + CoA + octadecanoate (n-C18:0) -> AMP + Diphosphate + Stearoyl-CoA (n-C18:0CoA) in the cytosol. C180 Fatty Acid Activation (EC 6.2.1.3), encoded by IS3_RS15035 or IS3_RS11525 or IS3_RS12030.
- ATP + CoA + octadecenoate (n-C18:1) -> AMP + Octadecenoyl-CoA (n-C18:1CoA) + Diphosphate in the cytosol. C181 Fatty Acid Activation (EC 6.2.1.3), encoded by IS3_RS15035 or IS3_RS11525 or IS3_RS12030.
- ATP + CoA + Fatty acid (Anteiso-C15:0) <-> fa4coa,Anteiso-C15:0 CoA Anteisopentadecanoyl-CoA + AMP + Diphosphate in the cytosol. fatty-acid--CoA ligase (ANTEISO15) (EC 6.2.1.3), encoded by IS3_RS15035 or IS3_RS11525 or IS3_RS12030. MetaNetX MNXR27602.
- ATP + CoA + Fatty acid (Anteiso-C17:0) <-> fa12coa,Anteiso-C17:0 CoA Anteisoheptadecanoyl-CoA + AMP + Diphosphate in the cytosol. fatty-acid--CoA ligase (ANTEISO17) (EC 6.2.1.3), encoded by IS3_RS12030 or IS3_RS11525 or IS3_RS15035. MetaNetX MNXR27605.
- ATP + CoA + Fatty acid (Iso-C14:0) <-> AMP + fa1coa,Iso-C14:0 CoA Isotetradecanoyl-CoA + Diphosphate in the cytosol. fatty-acid--CoA ligase (ISO14) (EC 6.2.1.3), encoded by IS3_RS15035 or IS3_RS12030 or IS3_RS11525. MetaNetX MNXR27601.
- ATP + CoA + Fatty acid (Iso-C15:0) <-> AMP + fa3coa,Iso-C15:0 CoA Isopentadecanoyl-CoA + Diphosphate in the cytosol. fatty-acid--CoA ligase (ISO15) (EC 6.2.1.3), encoded by IS3_RS11525 or IS3_RS12030 or IS3_RS15035. MetaNetX MNXR27603.
- ATP + CoA + Fatty acid (iso-C16:0) <-> AMP + fa6coa,Iso-C16:0 CoA Isohexadecanoyl-CoA + Diphosphate in the cytosol. fatty-acid--CoA ligase (ISO16) (EC 6.2.1.3), encoded by IS3_RS15035 or IS3_RS11525 or IS3_RS12030. MetaNetX MNXR27604.
- ATP + CoA + Fatty acid (Iso-C17:0) <-> AMP + fa11coa, Iso-C17:0 CoA Isoheptadecanoyl-CoA + Diphosphate in the cytosol. fatty-acid--CoA ligase (ISO17) (EC 6.2.1.3), encoded by IS3_RS15035 or IS3_RS11525 or IS3_RS12030. MetaNetX MNXR27606.
- Acetoacetyl-CoA + H+ + NADH <-> (S)-3-hydroxybutanoyl-CoA(4-) + NAD+ in the cytosol. 3-hydroxyacyl-CoA dehydrogenase (acetoacetyl-CoA) (EC 1.1.1.35), encoded by IS3_RS11535 and (IS3_RS07760 or IS3_RS11535). MetaNetX MNXR2899.
- 3-Oxohexanoyl-CoA + H+ + NADH <-> (S)-3-Hydroxyhexanoyl-CoA + NAD+ in the cytosol. 3-hydroxyacyl-CoA dehydrogenase (3-oxohexanoyl-CoA) (EC 1.1.1.35), encoded by (IS3_RS07760 or IS3_RS11535) and IS3_RS11535. MetaNetX MNXR2901.
- 3-Oxooctanoyl-CoA + H+ + NADH <-> (S)-3-Hydroxyoctanoyl-CoA + NAD+ in the cytosol. 3-hydroxyacyl-CoA dehydrogenase (3-oxooctanoyl-CoA) (EC 1.1.1.35), encoded by IS3_RS11535 and (IS3_RS07760 or IS3_RS11535). MetaNetX MNXR2902.
- 3-Oxodecanoyl-CoA + H+ + NADH <-> (S)-3-Hydroxydecanoyl-CoA + NAD+ in the cytosol. 3-hydroxyacyl-CoA dehydrogenase (3-oxodecanoyl-CoA) (EC 1.1.1.35), encoded by IS3_RS11535 and (IS3_RS11535 or IS3_RS07760). MetaNetX MNXR2903.
- 3-Oxododecanoyl-CoA + H+ + NADH <-> (S)-3-Hydroxydodecanoyl-CoA + NAD+ in the cytosol. 3-hydroxyacyl-CoA dehydrogenase (3-oxododecanoyl-CoA) (EC 1.1.1.35), encoded by IS3_RS11535 and (IS3_RS11535 or IS3_RS07760). MetaNetX MNXR2904.
- 3-Oxotetradecanoyl-CoA + H+ + NADH <-> (S)-3-Hydroxytetradecanoyl-CoA + NAD+ in the cytosol. 3-hydroxyacyl-CoA dehydrogenase (3-oxotetradecanoyl-CoA) (EC 1.1.1.35), encoded by (IS3_RS11535 or IS3_RS07760) and IS3_RS11535. MetaNetX MNXR2905.
- 3-oxopalmitoyl-CoA(4-) + H+ + NADH <-> (S)-3-Hydroxyhexadecanoyl-CoA + NAD+ in the cytosol. 3-hydroxyacyl-CoA dehydrogenase (3-oxohexadecanoyl-CoA) (EC 1.1.1.35), encoded by (IS3_RS11535 or IS3_RS07760) and IS3_RS11535. MetaNetX MNXR2906.
- (3S)-3-Hydroxyadipyl-CoA + NAD+ -> H+ + NADH + 3-Oxoadipyl-CoA in the cytosol. 3-hydroxyadipyl-CoA dehydrogenase (NADH) (EC 1.1.1.35), encoded by (IS3_RS11535 or IS3_RS07760) and IS3_RS11535. MetaNetX MNXR60328.
- Acetyl-ACP + H+ + Malonyl-[acyl-carrier protein] -> acyl carrier protein + Acetoacetyl-ACP + CO2 in the cytosol. beta-ketoacyl-ACP synthase (EC 2.3.1.41), encoded by unknown gene and IS3_RS14400. MetaNetX MNXR83172.
- Acetoacetyl-ACP + H+ + NADPH <-> (3R)-3-Hydroxyacyl-[acyl-carrier protein] + NADP+ in the cytosol. 3-oxoacyl-[acyl-carrier-protein] reductase (n-C4:0) (EC 1.1.1.100), encoded by IS3_RS06150. MetaNetX MNXR74285.
- (3R)-3-Hydroxyacyl-[acyl-carrier protein] -> But-2-enoyl-[acyl-carrier protein] + H2O in the cytosol. 3-hydroxyacyl-[acyl-carrier-protein] dehydratase (n-C4:0) (EC 4.2.1.59), no gene assigned. MetaNetX MNXR71008.
- But-2-enoyl-[acyl-carrier protein] + H+ + NADH -> Butyryl-ACP (n-C4:0ACP) + NAD+ in the cytosol. enoyl-[acyl-carrier-protein] reductase (NADH) (n-C4:0) (EC 1.3.1.9), encoded by IS3_RS14270.
- Butyryl-ACP (n-C4:0ACP) + H+ + Malonyl-[acyl-carrier protein] -> 3-Oxohexanoyl-[acyl-carrier protein] + acyl carrier protein + CO2 in the cytosol. 3-oxoacyl-[acyl-carrier-protein] synthase (n-C6:0) (EC 2.3.1.41), encoded by IS3_RS14400 and unknown gene. MetaNetX MNXR81385.
- 3-Oxohexanoyl-[acyl-carrier protein] + H+ + NADPH <-> (R)-3-Hydroxyhexanoyl-[acyl-carrier protein] + NADP+ in the cytosol. 3-oxoacyl-[acyl-carrier-protein] reductase (n-C6:0) (EC 1.1.1.100), encoded by IS3_RS06150. MetaNetX MNXR68190.
- (R)-3-Hydroxyhexanoyl-[acyl-carrier protein] -> H2O + trans-Hex-2-enoyl-[acyl-carrier protein] in the cytosol. 3-hydroxyacyl-[acyl-carrier-protein] dehydratase (n-C6:0) (EC 4.2.1.59), no gene assigned. MetaNetX MNXR68177.
- H+ + NADH + trans-Hex-2-enoyl-[acyl-carrier protein] -> Hexanoyl-ACP (n-C6:0ACP) + NAD+ in the cytosol. enoyl-[acyl-carrier-protein] reductase (NADH) (n-C6:0) (EC 1.3.1.9), encoded by IS3_RS14270. MetaNetX MNXR68780.
- H+ + Hexanoyl-ACP (n-C6:0ACP) + Malonyl-[acyl-carrier protein] -> 3-Oxooctanoyl-[acyl-carrier protein] + acyl carrier protein + CO2 in the cytosol. 3-oxoacyl-[acyl-carrier-protein] synthase (n-C8:0) (EC 2.3.1.41), encoded by unknown gene and IS3_RS14400. MetaNetX MNXR81386.
- 3-Oxooctanoyl-[acyl-carrier protein] + H+ + NADPH <-> (R)-3-Hydroxyoctanoyl-[acyl-carrier protein] + NADP+ in the cytosol. 3-oxoacyl-[acyl-carrier-protein] reductase (n-C8:0) (EC 1.1.1.100), encoded by IS3_RS06150. MetaNetX MNXR68191.
- (R)-3-Hydroxyoctanoyl-[acyl-carrier protein] -> H2O + trans-Oct-2-enoyl-[acyl-carrier protein] in the cytosol. 3-hydroxyacyl-[acyl-carrier-protein] dehydratase (n-C8:0) (EC 4.2.1.59), no gene assigned. MetaNetX MNXR68178.
- H+ + NADH + trans-Oct-2-enoyl-[acyl-carrier protein] -> NAD+ + Octanoyl-ACP (n-C8:0ACP) in the cytosol. enoyl-[acyl-carrier-protein] reductase (NADH) (n-C8:0) (EC 1.3.1.9), encoded by IS3_RS14270. MetaNetX MNXR68782.
- H+ + Malonyl-[acyl-carrier protein] + Octanoyl-ACP (n-C8:0ACP) -> 3-Oxodecanoyl-[acyl-carrier protein] + acyl carrier protein + CO2 in the cytosol. 3-oxoacyl-[acyl-carrier-protein] synthase (n-C10:0) (EC 2.3.1.41), encoded by unknown gene and IS3_RS14400. MetaNetX MNXR81380.
- 3-Oxodecanoyl-[acyl-carrier protein] + H+ + NADPH <-> (R)-3-Hydroxydecanoyl-[acyl-carrier protein] + NADP+ in the cytosol. 3-oxoacyl-[acyl-carrier-protein] reductase (n-C10:0) (EC 1.1.1.100), encoded by IS3_RS06150. MetaNetX MNXR68183.
- (R)-3-Hydroxydecanoyl-[acyl-carrier protein] -> H2O + trans-Dec-2-enoyl-[acyl-carrier protein] in the cytosol. 3-hydroxyacyl-[acyl-carrier-protein] dehydratase (n-C10:0) (EC 4.2.1.59), no gene assigned. MetaNetX MNXR68167.
- H+ + NADH + trans-Dec-2-enoyl-[acyl-carrier protein] -> Decanoyl-ACP (n-C10:0ACP) + NAD+ in the cytosol. enoyl-[acyl-carrier-protein] reductase (NADH) (n-C10:0) (EC 1.3.1.9), encoded by IS3_RS14270. MetaNetX MNXR68768.
- Decanoyl-ACP (n-C10:0ACP) + H+ + Malonyl-[acyl-carrier protein] -> 3-Oxododecanoyl-[acyl-carrier protein] + acyl carrier protein + CO2 in the cytosol. 3-oxoacyl-[acyl-carrier-protein] synthase (n-C12:0) (EC 2.3.1.41), encoded by IS3_RS14400 and unknown gene. MetaNetX MNXR81381.
- 3-Oxododecanoyl-[acyl-carrier protein] + H+ + NADPH <-> (R)-3-Hydroxydodecanoyl-[acyl-carrier protein] + NADP+ in the cytosol. 3-oxoacyl-[acyl-carrier-protein] reductase (n-C12:0) (EC 1.1.1.100), encoded by IS3_RS06150. MetaNetX MNXR68184.
- (R)-3-Hydroxydodecanoyl-[acyl-carrier protein] -> H2O + trans-Dodec-2-enoyl-[acyl-carrier protein] in the cytosol. 3-hydroxyacyl-[acyl-carrier-protein] dehydratase (n-C12:0) (EC 4.2.1.59), no gene assigned. MetaNetX MNXR68168.
- H+ + NADH + trans-Dodec-2-enoyl-[acyl-carrier protein] -> Dodecanoyl-ACP (n-C12:0ACP) + NAD+ in the cytosol. enoyl-[acyl-carrier-protein] reductase (NADH) (n-C12:0) (EC 1.3.1.9), encoded by IS3_RS14270. MetaNetX MNXR68770.
- Dodecanoyl-ACP (n-C12:0ACP) + H+ + Malonyl-[acyl-carrier protein] -> 3-Oxotetradecanoyl-[acyl-carrier protein] + acyl carrier protein + CO2 in the cytosol. 3-oxoacyl-[acyl-carrier-protein] synthase (n-C14:0) (EC 2.3.1.41), encoded by unknown gene and IS3_RS14400. MetaNetX MNXR81382.
- 3-Oxotetradecanoyl-[acyl-carrier protein] + H+ + NADPH <-> (R)-3-Hydroxytetradecanoyl-[acyl-carrier protein] + NADP+ in the cytosol. 3-oxoacyl-[acyl-carrier-protein] reductase (n-C14:0) (EC 1.1.1.100), encoded by IS3_RS06150. MetaNetX MNXR68185.
- (R)-3-Hydroxytetradecanoyl-[acyl-carrier protein] -> H2O + trans-Tetradec-2-enoyl-[acyl-carrier protein] in the cytosol. 3-hydroxyacyl-[acyl-carrier-protein] dehydratase (n-C14:0) (EC 4.2.1.59), no gene assigned. MetaNetX MNXR68170.
- H+ + NADH + trans-Tetradec-2-enoyl-[acyl-carrier protein] -> Myristoyl-ACP (n-C14:0ACP) + NAD+ in the cytosol. enoyl-[acyl-carrier-protein] reductase (NADH) (n-C14:0) (EC 1.3.1.9), encoded by IS3_RS14270. MetaNetX MNXR68773.
- H+ + Malonyl-[acyl-carrier protein] + Myristoyl-ACP (n-C14:0ACP) -> 3-Oxohexadecanoyl-[acyl-carrier protein] + acyl carrier protein + CO2 in the cytosol. 3-oxoacyl-[acyl-carrier-protein] synthase (n-C16:0) (EC 2.3.1.41), encoded by IS3_RS14400 and unknown gene. MetaNetX MNXR81383.
- 3-Oxohexadecanoyl-[acyl-carrier protein] + H+ + NADPH <-> R-3-hydroxypalmitoyl-[acyl-carrier protein] + NADP+ in the cytosol. 3-oxoacyl-[acyl-carrier-protein] reductase (n-C16:0) (EC 1.1.1.100), encoded by IS3_RS06150. MetaNetX MNXR68186.
- R-3-hydroxypalmitoyl-[acyl-carrier protein] -> H2O + trans-Hexadec-2-enoyl-[acyl-carrier protein] in the cytosol. 3-hydroxyacyl-[acyl-carrier-protein] dehydratase (n-C16:0) (EC 4.2.1.59), no gene assigned. MetaNetX MNXR68172.
- H+ + NADH + trans-Hexadec-2-enoyl-[acyl-carrier protein] -> NAD+ + Palmitoyl-ACP (n-C16:0ACP) in the cytosol. enoyl-[acyl-carrier-protein] reductase (NADH) (n-C16:0) (EC 1.3.1.9), encoded by IS3_RS14270. MetaNetX MNXR74372.
- H+ + Malonyl-[acyl-carrier protein] + Palmitoyl-ACP (n-C16:0ACP) -> 3-Oxooctadecanoyl-[acyl-carrier protein] + acyl carrier protein + CO2 in the cytosol. 3-oxoacyl-[acyl-carrier-protein] synthase (n-C18:0) (EC 2.3.1.41), encoded by unknown gene and IS3_RS14400. MetaNetX MNXR79893.
- 3-Oxooctadecanoyl-[acyl-carrier protein] + H+ + NADPH <-> (R)-3-Hydroxyoctadecanoyl-[acyl-carrier protein] + NADP+ in the cytosol. 3-oxoacyl-[acyl-carrier-protein] reductase (n-C18:0) (EC 1.1.1.100), encoded by IS3_RS06150. MetaNetX MNXR27735.
- (R)-3-Hydroxyoctadecanoyl-[acyl-carrier protein] -> H2O + trans-octadec-2-enoyl-[acyl-carrier protein] in the cytosol. 3-hydroxyacyl-[acyl-carrier-protein] dehydratase (n-C18:0) (EC 4.2.1.59), no gene assigned. MetaNetX MNXR27736.
- H+ + NADH + trans-octadec-2-enoyl-[acyl-carrier protein] -> NAD+ + Octadecanoyl-ACP (n-C18:0ACP) in the cytosol. enoyl-[acyl-carrier-protein] reductase (NADH) (n-C18:0) (EC 1.3.1.9), encoded by IS3_RS14270. MetaNetX MNXR27738.

Genes: IS3_RS06150, IS3_RS14400, IS3_RS15375, IS3_RS15020, IS3_RS14270, IS3_RS11535, IS3_RS15035, IS3_RS12030, IS3_RS11525, IS3_RS07760